One subsystem of 32022.895 (emmamglass/Bacterial_Pathogens_GENRE_Database), a genome-scale metabolic model of Campylobacter jejuni subsp. jejuni: 7 reactions and 7 genes.
The model file names no subsystems; reactions are grouped by the subsystem or pathway that their identifiers have in BiGG, VMH, KEGG or MetaCyc, so a group may be only a fragment of its pathway.
Gene identifiers with a prefix, such as dsf:UWK_00061, appear to be sequence matches in KEGG and can belong to other species.

reaction | equation | compartment | EC | gene rule | PMID
Cytosol Aminopeptidase | R-S-Cysteinylglycine + H2O <-> R-S-Alanine + Glycine | cytosol | 3.4.11.1, 3.4.11.2, 3.4.11.23 | dsf:UWK_00061 or cjj:CJJ81176_0999 or cjr:CJE1007 | -
L-cysteinylglycine dipeptidase | Cys-Gly + H2O <-> L-Cysteine + Glycine | cytosol | 3.4.11.1, 3.4.11.2, 3.4.11.23 | dsf:UWK_00061 or cjj:CJJ81176_0999 or cjr:CJE1007 | -
Isocitrate Dehydrogenase (Nadp+) | NADP + Isocitrate -> NADPH + CO2 + 2-Oxoglutarate | cytosol | 1.1.1.42 | cjs:CJS3_0521 | -
Glutathione Reductase (Nadph) | Oxidized glutathione + NADPH + H+ <-> NADP + 2 GSH | cytosol | 1.6.4.2, 1.8.1.7 | llm:llmg_2331 | -
gamma-L-Glutamyl-L-cysteinyl-glycine:spermidine ligase (ADP-forming) | ATP + GSH + Spermidine -> Glutathionylspermidine + ADP + Phosphate + H+ | cytosol | 6.3.1.8, 6.3.1.9 | hpit:NCTC13334_00926 | -
gamma-L-Glutamyl-L-cysteinyl-glycine:spermidine amidase | H2O + Glutathionylspermidine <-> GSH + Spermidine | cytosol | 3.5.1.-, 3.5.1.78 | hpit:NCTC13334_00926 | -
5-OXOPROLINASE-(ATP-HYDROLYSING)-RXN | 5-Oxoproline + 2 H2O + ATP <-> ADP + Phosphate + L-Glutamate + H+ | cytosol | 3.5.2.9 | pls:VT03_29825 | -

Genes: dsf:UWK_00061, cjj:CJJ81176_0999, cjr:CJE1007, cjs:CJS3_0521, llm:llmg_2331, hpit:NCTC13334_00926, pls:VT03_29825

Subsystem: Glutathione metabolism